One subsystem of SRR9222392.asm1 (Gibbons-Lab/2021_microbiome_course_data), a genome-scale metabolic model of an organism or community that the file does not name: 51 reactions and 22 genes.
The model file names no subsystems; reactions are grouped by the subsystem or pathway that their identifiers have in BiGG, VMH, KEGG or MetaCyc, so a group may be only a fragment of its pathway.

reaction | equation | compartment | EC | gene rule | PMID
Adenylate kinase (Inorganic triphosphate) | AMP + Inorganic triphosphate <-> ADP + Diphosphate | cytosol | 2.7.4.3 | k79_842_56 | -
Adenylate kinase (Inorganic triphosphate) | AMP + Inorganic triphosphate <-> ADP + Diphosphate | cytosol | - | k79_842_56 | -
NCAIR synthetase and NCAIR mutase | 5-amino-1-(5-phospho-D-ribosyl)imidazole + ATP + Bicarbonate -> 5-amino-1-(5-phospho-D-ribosyl)imidazole-4-carboxylate + ADP + H+ + Phosphate | cytosol | - | k79_884_76 and k79_884_77 | -
Aspartate carbamoyltransferase | L-Aspartate + Carbamoyl phosphate -> N-Carbamoyl-L-aspartate + H+ + Phosphate | cytosol | - | k79_403_85 | -
ATP pyridoxal 5'-phosphotransferase | ATP + Pyridoxamine -> ADP + Pyridoxamine 5'-phosphate + H+ | cytosol | - | k79_868_23 | -
DTTP cytidine 5'-phosphotransferase | Cytidine + DTTP <-> CMP + DTDP + H+ | cytosol | - | k79_261_27 | -
NAD kinase dTTP | DTTP + NAD+ <-> DTDP + NADP+ + H+ | cytosol | - | k79_614_2 | -
CMP deaminase | CMP + H2O + H+ -> Ammonium + UMP | cytosol | 3.5.4.12 | k79_431_4 or k79_699_57 | -
CTP synthase  NH3 | ATP + Ammonium + UTP -> ADP + CTP + 2 H+ + Phosphate | cytosol | 6.3.4.2 | k79_100_1 | -
Cytidine kinase (ATP) | ATP + Cytidine -> ADP + CMP + H+ | cytosol | - | k79_261_27 | -
Cytidine kinase (GTP) | Cytidine + GTP -> CMP + GDP + H+ | cytosol | - | k79_261_27 | -
Cytidylate kinase (dCMP,dGTP) | Cytidine + DGTP <-> CMP + DGDP + H+ | cytosol | - | k79_261_27 | -
DATP cytidine 5'-phosphotransferase | Cytidine + DATP -> CMP + DADP + H+ | cytosol | - | k79_261_27 | -
Deoxyadenosine kinase | ATP + Deoxyadenosine -> ADP + DAMP + H+ | cytosol | - | k79_431_1 or k79_431_2 | -
DATP uridine 5'-phosphotransferase | DATP + Uridine -> DADP + UMP + H+ | cytosol | - | k79_261_27 | -
DCTP cytidine 5'-phosphotransferase | Cytidine + DCTP -> CMP + DCDP + H+ | cytosol | - | k79_261_27 | -
ATP deoxyguanosine 5'-phosphotransferase | ATP + Deoxyguanosine -> ADP + DGMP + H+ | cytosol | - | k79_431_1 or k79_431_2 | -
DGTP uridine 5'-phosphotransferase | DGTP + Uridine -> DGDP + UMP + H+ | cytosol | - | k79_261_27 | -
Dihydoorotic acid dehydrogenase NAD | (S)-Dihydroorotate + NAD+ -> H+ + NADH + Orotate | cytosol | - | k79_403_89 and k79_403_90 | -
Deoxyribokinase | ATP + Deoxyribose -> 2-Deoxy-D-ribose 5-phosphate + ADP + H+ | cytosol | - | k79_699_24 | -
DTTP uridine 5'-phosphotransferase | DTTP + Uridine -> DTDP + UMP + H+ | cytosol | - | k79_261_27 | -
DUTP cytidine 5'-phosphotransferase | Cytidine + DUTP -> CMP + DUDP + H+ | cytosol | - | k79_261_27 | -
DUTP uridine 5'-phosphotransferase | DUTP + Uridine -> DUDP + UMP + H+ | cytosol | - | k79_261_27 | -
Glutamyl-tRNA synthetase | ATP + L-Glutamate + TRNA (Glu) -> AMP + L-Glutamyl-tRNA(Glu) + Diphosphate | cytosol | - | k79_842_10 | -
5-Methylcytosine aminohydrolase | 5-Methylcytosine + H2O + H+ -> Ammonium + Thymine | cytosol | 3.5.4.1 | k79_431_4 | -
Nucleoside triphosphate pyrophosphorylase (ditp) | DITP(4-) + H2O -> DIMP C10H12N4O7P + Diphosphate + H+ | cytosol | - | k79_518_12 | -
Nucleoside triphosphate pyrophosphorylase (xtp) | H2O + XTP -> Diphosphate + Xanthosine 5'-phosphate + H+ | cytosol | - | k79_518_12 | -
Nucleoside triphosphate pyrophosphorylase (dgtp) | DGTP + H2O -> DGMP + Diphosphate + H+ | cytosol | - | k79_518_12 | -
Nucleoside triphosphate pyrophosphorylase (gtp) | GTP + H2O -> GMP + Diphosphate + H+ | cytosol | - | k79_518_12 | -
Nucleoside triphosphate pyrophosphorylase (utp) | H2O + UTP -> Diphosphate + UMP + H+ | cytosol | - | k79_518_12 | -
Nucleoside triphosphate pyrophosphorylase (itp) | H2O + ITP -> IMP + Diphosphate + H+ | cytosol | - | k79_518_12 | -
Purine-nucleoside phosphorylase (Adenosine) | Adenosine + Phosphate <-> Adenine + Alpha-D-Ribose 1-phosphate | cytosol | - | k79_797_134 | -
Purine-nucleoside phosphorylase (Deoxyadenosine) | Deoxyadenosine + Phosphate <-> 2-Deoxy-D-ribose 1-phosphate + Adenine | cytosol | - | k79_797_134 | -
Deoxyuridine phosphorylase | Deoxyuridine + Phosphate <-> 2-Deoxy-D-ribose 1-phosphate + Uracil | cytosol | - | k79_797_121 or k79_797_134 | -
Purine-nucleoside phosphorylase (Deoxyguanosine) | Deoxyguanosine + Phosphate <-> 2-Deoxy-D-ribose 1-phosphate + Guanine | cytosol | - | k79_797_134 | -
Purine-nucleoside phosphorylase (Deoxyinosine) | Deoxyinosine + Phosphate <-> 2-Deoxy-D-ribose 1-phosphate + Hypoxanthine | cytosol | - | k79_797_134 | -
Purine-nucleoside phosphorylase (Inosine) | Inosine + Phosphate <-> Hypoxanthine + Alpha-D-Ribose 1-phosphate | cytosol | - | k79_797_134 | -
Purine-nucleoside phosphorylase (Xanthosine) | Phosphate + Xanthosine <-> Alpha-D-Ribose 1-phosphate + Xanthine | cytosol | - | k79_797_134 | -
Pyrimidine-nucleoside phosphorylase (cytosine) | Cytidine + Phosphate <-> Cytosine + Alpha-D-Ribose 1-phosphate | cytosol | - | k79_797_121 | -
Purine-nucleoside phosphorylase (Guanosine) | Guanosine + Phosphate -> Guanine + Alpha-D-Ribose 1-phosphate | cytosol | - | k79_797_134 | -
Pyrimidine-nucleoside phosphorylase (uracil) | Phosphate + Uridine -> Alpha-D-Ribose 1-phosphate + Uracil | cytosol | - | k79_797_121 | -
Thymidine kinase (ATP:thymidine) | ATP + Thymidine -> ADP + DTMP + H+ | cytosol | - | k79_403_124 | -
UTP cytidine 5'-phosphotransferase | Cytidine + UTP -> CMP + UDP + H+ | cytosol | - | k79_261_27 | -
DCTP uridine 5'-phosphotransferase | DCTP + Uridine -> DCDP + UMP + H+ | cytosol | - | k79_261_27 | -
UTP uridine 5'-phosphotransferase | Uridine + UTP -> UDP + UMP + H+ | cytosol | - | k79_261_27 | -
Uridine kinase (ATP:Uridine) | ATP + Uridine -> ADP + UMP + H+ | cytosol | - | k79_261_27 | -
Uridine kinase (GTP:Uridine) | GTP + Uridine -> GDP + UMP + H+ | cytosol | - | k79_261_27 | -
Uridine kinase (ITP:Uridine) | ITP + Uridine -> IDP + UMP + H+ | cytosol | - | k79_261_27 | -
ITP cytidine 5'-phosphotransferase | Cytidine + ITP -> CMP + IDP + H+ | cytosol | - | k79_797_103 | -
Deoxyuridine kinase (ATP:Deoxyuridine) | ATP + Deoxyuridine -> ADP + DUMP + H+ | cytosol | - | k79_403_124 | -
5'-nucleotidase (dUMP) | DUMP + H2O -> Deoxyuridine + Phosphate | cytosol | - | k79_403_124 or k79_845_30 | -

Subsystem: Nucleotide Metabolism